Bacterial secretion system - Klebsiella pneumoniae CG43
KEGG pathway kpi03070
Organism: Klebsiella pneumoniae CG43 (Prokaryotes > Bacteria > Enterobacteria > Klebsiella)
The steps and any description are KEGG's general ones. This genome's genes are matched to them by orthology.
Class: Environmental Information Processing > Membrane transport

Gram-negative bacteria secrete a wide range of proteins whose functions include biogenesis of organelles, such as pilli and flagella, nutrient acquisition, virulence, and efflux of drugs and other toxins. Six distinct secretion systems have been shown to mediate protein export through the inner and outer membranes of Gram-negative bacteria. These pathways are highly conserved throughout the Gram-negative bacterial species. In Gram-positive bacteria, secreted proteins are commonly translocated across the single membrane by the Sec pathway or the two-arginine (Tat) pathway.

Genes:
  tolC (D364_17760): outer membrane channel protein [K12340]
  D364_00760: general secretion pathway protein D [K02453]
  D364_00780: pullulanase [K02465]
  D364_00765: pullulanase [K02452]
  D364_00750: general secretion pathway protein F [K02455]
  D364_00745: general secretion pathway protein G [K02456]
  D364_00740: pullulanase [K02457]
  D364_00735: general secretion pathway protein I [K02458]
  D364_00730: general secretion pathway protein J [K02459]
  D364_00725: pullulanase [K02460]
  D364_00720: general secretion pathway protein L [K02461]
  D364_00715: general secretion pathway protein M [K02462]
  D364_00755: general secretion pathway protein E [K02454; EC 7.4.2.8]
  D364_00705: prepilin peptidase [K02464; EC 3.4.23.43, 2.1.1.-]
  secD (D364_01835): preprotein translocase subunit SecD [K03072]
  D364_01840: preprotein translocase subunit SecF [K03074]
  secE (D364_22200): preprotein translocase subunit SecE [K03073]
  secG (D364_18405): preprotein translocase subunit SecG [K03075]
  secY (D364_18935): preprotein translocase subunit SecY [K03076]
  yajC (D364_01830): preprotein translocase subunit YajC [K03210]
  D364_21005: membrane protein insertase [K03217]
  secA (D364_00465): preprotein translocase subunit SecA [K03070; EC 7.4.2.8]
  D364_00460: SecA regulator SecM [K13301]
  D364_19595: cell division protein FtsY [K03110]
  D364_20210: preprotein translocase subunit SecB [K03071]
  D364_15055: signal recognition particle protein Srp54 [K03106; EC 3.6.5.4]
  tatA (D364_22070): preprotein translocase subunit TatA [K03116]
  D364_22075: translocase [K03117]
  D364_22080: twin-arginine protein translocation system subunit TatC [K03118]
  tatE (D364_03460): preprotein translocase subunit TatE [K03425]
  D364_06910: type IV secretion protein Rhs [K11904]
  D364_11540: type IV secretion protein Rhs [K11904]
  D364_06900: Hcp family type VI secretion system effector [K11903]
  D364_15760: Hcp family type VI secretion system effector [K11903]
  D364_06960: hypothetical protein [K11906]
  D364_11500: type VI secretion protein [K11906]
  D364_06940: type VI secretion protein VasK [K11891]
  D364_11515: type VI secretion protein VasK [K11891]
  D364_06890: membrane protein [K11892]
  D364_11555: membrane protein [K11892]
  D364_06905: ATPase [K11907]
